Cyanoamino acid metabolism in Francisella sp. (strain TX077308)
Subsystem of Path2Models BMID000000141183, a genome-scale metabolic model of Francisella sp. (strain TX077308). It holds 5 reactions and 9 genes.
The model assigns no subsystems; reactions are grouped by the KEGG pathway of their KEGG reaction, so a group may be only a fragment of its pathway. Arrows are two-way because the pipeline did not curate directions.

1. 5,10-Methylenetetrahydrofolate:glycine hydroxymethyltransferase (MNXR2619_i), EC 2.1.2.1
   (6R)-5,10-methylenetetrahydrofolate + H2O + glycine <-> L-serine + (6S)-5,6,7,8-tetrahydrofolate  (intracellular)
   Genes: F7308_1064 or F7308_1832 or MetaCyc_GHZ6_1094_MONOMER

2. (5-Glutamyl)-peptide:amino-acid 5-glutamyltransferase (MNXR41383_i), EC 2.3.2.2
   H2O + gamma-Glutamyl-beta-cyanoalanine <-> H(+) + 3-cyano-L-alaninate + L-glutamate  (intracellular)
   Genes: F7308_1193

3. gamma-Glutamyl-beta-aminopropiononitrile amidohydrolase (MNXR59575_i), EC 2.3.2.2
   H2O + gamma-glutamyl-beta-aminopropiononitrile <-> β-aminopropionitrile + L-glutamate  (intracellular)
   Genes: F7308_1193

4. L-Asparagine amidohydrolase (MNXR842_i), EC 3.5.1.1, 3.5.1.38, 3.5.5.4
   NH4(+) + L-aspartate(1-) <-> L-asparagine zwitterion + H2O  (intracellular)
   Genes: F7308_1123 or F7308_1592 or F7308_1753 or MetaCyc_GHZ6_1152_MONOMER or MetaCyc_GHZ6_1626_MONOMER

5. L-aspartate:ammonia ligase (AMP-forming) (MNXR844_i), EC 6.3.1.1, 6.3.5.4
   H(+) + diphosphate(3-) + AMP + L-asparagine zwitterion <-> NH4(+) + ATP + L-aspartate(1-)  (intracellular)
   Genes: F7308_1123 or F7308_1592 or F7308_1753